One subsystem of KBase model GCF_000016405.1, a genome-scale metabolic model of Cereibacter sphaeroides ATCC 17025: 5 reactions and 11 genes.
The model file names no subsystems; reactions are grouped by the subsystem or pathway that their identifiers have in BiGG, VMH, KEGG or MetaCyc, so a group may be only a fragment of its pathway.

1. ATP:D-tagatose-6-phosphate 1-phosphotransferase, EC 2.7.1.11, 2.7.1.144, 2.7.1.56
   ATP + D-Tagatose 6-phosphate <=> ADP + H+ + D-Tagatose 1,6-biphosphate  (cytosol)
   Genes: RSPH17025_RS03130 and RSPH17025_RS08115
   KEGG R03236

2. UDPglucose 4-epimerase, EC 5.1.3.2
   UDP-glucose <=> UDP-galactose  (cytosol)
   Genes: RSPH17025_RS20755 and RSPH17025_RS13395 and RSPH17025_RS06770 and RSPH17025_RS10005 and RSPH17025_RS02965 and RSPH17025_RS11130
   KEGG R00291

3. UDP-D-galactopyranose furanomutase, EC 5.4.99.9
   UDP-galactose <=> UDP-D-galacto-1,4-furanose  (cytosol)
   Genes: RSPH17025_RS20395
   KEGG R00505

4. ATP:2-dehydro-3-deoxy-galactonokinase, EC 2.7.1.178, 2.7.1.58
   ATP + 2-Dehydro-3-deoxy-D-galactonate <=> ADP + H+ + 2-Dehydro-3-deoxy-D-galactonate 6-phosphate  (cytosol)
   Genes: RSPH17025_RS00140
   KEGG R03387

5. 2-dehydro-3-deoxy-D-galactonate-6-phosphate D-glyceraldehyde-3-phosphate-lyase (pyruvate-forming), EC 4.1.2.21, 4.1.2.55
   2-Dehydro-3-deoxy-D-galactonate 6-phosphate <=> Pyruvate + Glyceraldehyde3-phosphate  (cytosol)
   Genes: RSPH17025_RS16820
   KEGG R01064

Subsystem: Galactose metabolism